One subsystem of E3R01 (sirno/niche_expansion_data), a genome-scale metabolic model of an organism or community that the file does not name: 9 reactions and 6 genes.
The model file names no subsystems; reactions are grouped by the subsystem or pathway that their identifiers have in BiGG, VMH, KEGG or MetaCyc, so a group may be only a fragment of its pathway.

reaction | equation | compartment | EC | gene rule | PMID
Allantoinase | Allantoin + H2O -> Allantoate + H+ | cytosol | 3.5.2.5 | SEED_fig_6666666_289140_peg_600 | -
GLYCL 2 | CO2 + 5,10-Methylenetetrahydrofolate + NADH + Ammonium -> Glycine + NAD+ + 5,6,7,8-Tetrahydrofolate | cytosol | 2.1.2.10 | SEED_fig_6666666_289140_peg_1729 | -
Carboxylic acid dissociation | CO2 + H2O <-> Carbonic acid | cytosol | - | SEED_fig_6666666_289140_peg_636 | -
Nitrate reductase (Ubiquinol-8) | Ubiquinol-8 [cytosol] + Nitrate [periplasm] -> Ubiquinone-8 [cytosol] + H2O [periplasm] + Nitrite [periplasm] | several | - | SEED_fig_6666666_289140_peg_1956 | -
Nitrite Reductase (Ubiquinole-8, periplasm) | 3 Ubiquinol-8 [cytosol] + 2 H+ [periplasm] + Nitrite [periplasm] -> 3 Ubiquinone-8 [cytosol] + 2 H2O [periplasm] + Ammonium [periplasm] | several | - | SEED_fig_6666666_289140_peg_1953 | -
Nitrite Reductase (Menaquinole-8, periplasm) | 3 Menaquinol 8 [cytosol] + 2 H+ [periplasm] + Nitrite [periplasm] -> 3 Menaquinone 8 [cytosol] + 2 H2O [periplasm] + Ammonium [periplasm] | several | - | SEED_fig_6666666_289140_peg_1953 | -
Nitrate reductase (Menaquinol-8) (periplasm) | Menaquinol 8 [cytosol] + Nitrate [periplasm] -> Menaquinone 8 [cytosol] + H2O [periplasm] + Nitrite [periplasm] | several | 1.7.99.4 | SEED_fig_6666666_289140_peg_1956 | -
Nitric Oxide reductase (cytochrome b) periplasmic | Menaquinol 8 [cytosol] + 2 Nitric oxide [periplasm] -> Menaquinone 8 [cytosol] + H2O [periplasm] + Nitrous oxide [periplasm] | several | - | SEED_fig_6666666_289140_peg_1904 | -
Ureidoglycolate hydrolase | 2 H+ + H2O + (-)-Ureidoglycolate -> CO2 + Glyoxylate + 2 Ammonium | cytosol | 3.5.3.19 | - | -

Genes: SEED_fig_6666666_289140_peg_600, SEED_fig_6666666_289140_peg_1729, SEED_fig_6666666_289140_peg_636, SEED_fig_6666666_289140_peg_1956, SEED_fig_6666666_289140_peg_1904, SEED_fig_6666666_289140_peg_1953

Subsystem: Nitrogen metabolism